One subsystem of EMBL GEMs Methylomonas koyamae JCM 16701, a genome-scale metabolic model of Methylomonas koyamae JCM 16701: 18 reactions and 5 genes.
The model file names no subsystems; reactions are grouped by the subsystem or pathway that their identifiers have in BiGG, VMH, KEGG or MetaCyc, so a group may be only a fragment of its pathway.

- Calcium [cytosol] + Sodium [periplasm] <-> Sodium [cytosol] + Calcium [periplasm]. Calcium / sodium antiporter (1:1), encoded by WP_054763364.1.
- H+ [cytosol] + 2 Chloride [periplasm] -> 2 Chloride [cytosol] + H+ [periplasm]. Chloride transport out via proton antiport (2:1) (periplasm), no gene assigned.
- ATP [cytosol] + H2O [cytosol] + Co2+ [periplasm] -> ADP [cytosol] + Co2+ [cytosol] + H+ [cytosol] + Phosphate [cytosol]. Cobalt II transport via ABC system periplasm I, no gene assigned.
- Cu2+ [periplasm] -> Cu2+ [cytosol]. Copper transport in via permease (no H+), no gene assigned.
- ATP [cytosol] + H2O [cytosol] + Fe2+ [periplasm] -> ADP [cytosol] + Fe2+ [cytosol] + H+ [cytosol] + Phosphate [cytosol]. Iron (II) transport via ABC system (periplasm), encoded by WP_054760880.1.
- ATP [cytosol] + H2O [cytosol] + Fe-enterobactin [periplasm] -> ADP [cytosol] + Fe-enterobactin [cytosol] + H+ [cytosol] + Phosphate [cytosol]. Fe-enterobactin transport via ABC system (periplasm) (EC 3.6.3.34), no gene assigned.
- Fe-enterobactin + 3 H2O -> 3 2,3-dihydroxybenzoylserine + Fe3+ + 3 H+ in the cytosol. Enterochelin Esterase (Fe containing), no gene assigned.
- FADH2 + 2 Fe-enterobactin -> 2 Enterochelin + FAD + 2 Fe2+ + 2 H+ in the cytosol. Fe-enterobactin reduction (Fe(III)-unloading), no gene assigned.
- Enterochelin [periplasm] + H+ [periplasm] -> H+ [cytosol] + Enterochelin [extracellular space]. Enterochelin transport (secretion periplasm), encoded by WP_054761430.1.
- 4 Fe2+ + 4 H+ + O2 -> 4 Fe3+ + 2 H2O in the periplasm. Ferroxidase (EC 1.16.3.1), no gene assigned.
- ATP [cytosol] + H2O [cytosol] + Magnesium [periplasm] -> ADP [cytosol] + H+ [cytosol] + Magnesium [cytosol] + Phosphate [cytosol]. Magnesium (Mg+2) ABC transporter (ubtake, periplasm) (EC 3.6.3.2), encoded by WP_054758281.1.
- Mn2+ [periplasm] -> Mn2+ [cytosol]. Manganese transport in via permease (no H+), no gene assigned.
- Ammonium [periplasm] <-> Ammonium [cytosol]. Ammonia reversible transport (periplasm), spontaneous (no gene).
- O2 [periplasm] <-> O2 [cytosol]. O2 transport via diffusion (periplasm), spontaneous (no gene).
- H+ [periplasm] + Phosphate [periplasm] <-> H+ [cytosol] + Phosphate [cytosol]. Phosphate reversible transport via symport (periplasm), encoded by WP_054762667.1.
- ATP [cytosol] + H2O [cytosol] + Sulfate [periplasm] -> ADP [cytosol] + H+ [cytosol] + Phosphate [cytosol] + Sulfate [cytosol]. Sulfate transport via ABC system (periplasm) (EC 3.6.3.25), no gene assigned.
- ATP [cytosol] + H2O [cytosol] + Zinc [cytosol] -> ADP [cytosol] + H+ [cytosol] + Phosphate [cytosol] + Zinc [periplasm]. Zinc (Zn+2) ABC transporter, efflux (periplasm) (EC 3.6.3.5), no gene assigned.
- Zinc [periplasm] -> Zinc [cytosol]. Zinc transport in via permease (no H+), no gene assigned.

Genes: WP_054763364.1, WP_054760880.1, WP_054761430.1, WP_054758281.1, WP_054762667.1

Subsystem: Inorganic Ion Transport and Metabolism